Pathway: Degradation of aromatic compounds - Pelagibacterium halotolerans
KEGG pathway phl01220
Organism: Pelagibacterium halotolerans (Prokaryotes > Bacteria > Alphaproteobacteria > Pelagibacterium)
Projected from a reference pathway through KEGG orthologs, so not all of it need apply to this organism.
Class: Pathway map

## Reactions
Catechol => 2-Hydroxymuconate semialdehyde. Catechol + Oxygen <=> 2-Hydroxymuconate semialdehyde (R00816, EC 1.13.11.2). Catalysed by catechol 2,3-dioxygenase: KKY_2744.
2-Hydroxy-2,4-pentadienoate => 4-Hydroxy-2-oxopentanoate. 2-Hydroxy-2,4-pentadienoate + H2O <=> 4-Hydroxy-2-oxopentanoate (R02601, EC 4.2.1.80). Catalysed by 2-keto-4-pentenoate hydratase: KKY_3857.
4-Methylcatechol => 2-Hydroxy-5-methyl-cis,cis-muconic semialdehyde. 4-Methylcatechol + Oxygen <=> 2-Hydroxy-5-methyl-cis,cis-muconic semialdehyde (R05295, EC 1.13.11.2). Catalysed by catechol 2,3-dioxygenase: KKY_2744.
2-Oxo-2,3-dihydrofuran-5-acetate => 3-Oxoadipate. 2-Oxo-2,3-dihydrofuran-5-acetate + H2O <=> 3-Oxoadipate (R02991, EC 3.1.1.24). Catalysed by 3-oxoadipate enol-lactonase: KKY_1717, KKY_606.
3,4-Dihydroxybenzoate => 3-Carboxy-cis,cis-muconate. 3,4-Dihydroxybenzoate + Oxygen <=> 3-Carboxy-cis,cis-muconate (R01631, EC 1.13.11.3). Catalysed by protocatechuate 3,4-dioxygenase, alpha subunit: KKY_1713; protocatechuate 3,4-dioxygenase, beta subunit: KKY_1714.
3-Carboxy-cis,cis-muconate => 2-Carboxy-2,5-dihydro-5-oxofuran-2-acetate. 2-Carboxy-2,5-dihydro-5-oxofuran-2-acetate <=> 3-Carboxy-cis,cis-muconate (R03307, EC 5.5.1.2). Catalysed by 3-carboxy-cis,cis-muconate cycloisomerase: KKY_1712.
2-Carboxy-2,5-dihydro-5-oxofuran-2-acetate => 2-Oxo-2,3-dihydrofuran-5-acetate. 2-Carboxy-2,5-dihydro-5-oxofuran-2-acetate <=> 2-Oxo-2,3-dihydrofuran-5-acetate + CO2 (R03470, EC 4.1.1.44). Catalysed by 4-carboxymuconolactone decarboxylase: KKY_1715, KKY_2369, KKY_3411.
4-Hydroxybenzoate => 3,4-Dihydroxybenzoate. 4-Hydroxybenzoate + Oxygen + NADPH + H+ <=> 3,4-Dihydroxybenzoate + NADP+ + H2O (R01298, EC 1.14.13.2). Catalysed by p-hydroxybenzoate 3-monooxygenase: KKY_1720.
2,3-Dihydroxytoluene => 2-Hydroxy-6-keto-2,4-heptadienoate. 2,3-Dihydroxytoluene + Oxygen <=> 2-Hydroxy-6-keto-2,4-heptadienoate (R04089, EC 1.13.11.2). Catalysed by catechol 2,3-dioxygenase: KKY_2744.
3-Vinylcatechol => 2-Hydroxy-6-oxoocta-2,4,7-trienoate. 3-Vinylcatechol + Oxygen <=> 2-Hydroxy-6-oxoocta-2,4,7-trienoate (R05404, EC 1.13.11.2). Catalysed by catechol 2,3-dioxygenase: KKY_2744.
2,4-Dichlorophenol => 3,5-Dichlorocatechol. 2,4-Dichlorophenol + Oxygen + NADPH + H+ <=> 3,5-Dichlorocatechol + NADP+ + H2O (R03997, EC 1.14.13.20). Catalysed by 2,4-dichlorophenol 6-monooxygenase: KKY_3150.
2-Chloromaleylacetate => 2-Maleylacetate. 2-Chloromaleylacetate + NADH <=> 2-Maleylacetate + NAD+ + Cl- (R05355, EC 1.3.1.32). Catalysed by maleylacetate reductase: KKY_109, KKY_342.
4-Chlorophenol => 4-Chlorocatechol. 4-Chlorophenol + Oxygen + NADPH + H+ <=> 4-Chlorocatechol + NADP+ + H2O (R05441, EC 1.14.13.20). Catalysed by 2,4-dichlorophenol 6-monooxygenase: KKY_3150.
1-Hydroxymethylnaphthalene => 1-Naphthaldehyde. 1-Hydroxymethylnaphthalene + NAD+ <=> 1-Naphthaldehyde + NADH + H+ (R06917, EC 1.1.1.1). Catalysed by S-(hydroxymethyl)glutathione dehydrogenase / alcohol dehydrogenase: KKY_1743, KKY_3847.
(2-Naphthyl)methanol => 2-Naphthaldehyde. (2-Naphthyl)methanol + NAD+ <=> 2-Naphthaldehyde + NADH + H+ (R06927, EC 1.1.1.1). Catalysed by S-(hydroxymethyl)glutathione dehydrogenase / alcohol dehydrogenase: KKY_1743, KKY_3847.
2-Bromomaleylacetate => 2-Maleylacetate. 2-Bromomaleylacetate + NADH + H+ <=> 2-Maleylacetate + NAD+ + Bromide (R07781, EC 1.3.1.32). Catalysed by maleylacetate reductase: KKY_109, KKY_342.
